. (ModelSEED/MicrobiomeNotebooks): Glyoxylate and dicarboxylate metabolism
Organism: Segatella copri DSM 18205
4 reactions and 2 genes.
The model file names no subsystems; reactions are grouped by the subsystem or pathway that their identifiers have in BiGG, VMH, KEGG or MetaCyc, so a group may be only a fragment of its pathway.

reaction | equation | compartment | EC | gene rule | PMID
4-hydroxy-2-oxoglutarate glyoxylate-lyase (pyruvate-forming) | 4-Hydroxy-2-oxoglutarate <-> Pyruvate + Glyoxalate | cytosol | 4.1.3.16, 4.1.3.42 | IHFGKI_04510 and IHFGKI_04510 | -
2-Phosphoglycolate phosphohydrolase | H2O + 2-Phosphoglycolate -> Phosphate + Glycolate | cytosol | 3.1.3.18 | IHFGKI_05390 | -
Glycolate:oxygen 2-oxidoreductase | O2 + Glycolate -> H2O2 + Glyoxalate | cytosol | 1.1.3.15 | - | -
glycolaldehyde:NAD+ oxidoreductase | H2O + NAD + Glycolaldehyde -> NADH + 2 H+ + Glycolate | cytosol | 1.2.1.21 | - | -

Genes: IHFGKI_04510, IHFGKI_05390